GCA_025147485.1 (dienerlab/2026_strain_course): heterolactic fermentation
Organism: an organism or community that the file does not name
84 reactions and 18 genes.

reaction | equation | compartment | EC | gene rule | PMID
rxn00216_c0: ATP:D-glucose 6-phosphotransferase | D-Glucose + ATP => H+ + ADP + D-glucose-6-phosphate | cytosol | 2.7.1.1, 2.7.1.2 | CP102263_1_436 | -
rxn00558_c0: D-glucose-6-phosphate aldose-ketose-isomerase | D-glucose-6-phosphate <=> D-fructose-6-phosphate | cytosol | 5.3.1.9 | CP102263_1_1572 or CP102263_1_3765 | -
rxn02380_c0: beta-D-Glucose 6-phosphate ketol-isomerase | beta-D-Glucose 6-phosphate <=> D-fructose-6-phosphate | cytosol | 5.3.1.9 | CP102263_1_1572 or CP102263_1_3765 | -
rxn00604_c0: D-glucose-6-phosphate:NADP+ 1-oxidoreductase | NADP + D-glucose-6-phosphate <=> H+ + NADPH + 6-phospho-D-glucono-1-5-lactone | cytosol | 1.1.1.49 | CP102263_1_2359 | -
rxn01476_c0: 6-Phospho-D-glucono-1,5-lactone lactonohydrolase | H2O + 6-phospho-D-glucono-1-5-lactone => H+ + 6-Phospho-D-gluconate | cytosol | 3.1.1.31 | CP102263_1_3582 | -
rxn01975_c0: beta-D-Glucose-6-phosphate:NADP+ 1-oxoreductase | NADP + beta-D-Glucose 6-phosphate <=> H+ + NADPH + 6-phospho-D-glucono-1-5-lactone | cytosol | 1.1.1.49 | CP102263_1_2359 | -
rxn15072_c0: D-glucose-6-phosphate:NADP+ 1-oxidoreductase | NADP + 6-O-phosphonato-alpha-D-glucopyranose <=> H+ + NADPH + 6-phospho-D-glucono-1-5-lactone | cytosol | 1.1.1.49 | CP102263_1_2359 | -
rxn01977_c0: alpha-D-Glucose 6-phosphate ketol-isomerase | D-glucose-6-phosphate <=> beta-D-Glucose 6-phosphate | cytosol | 5.3.1.9 | CP102263_1_1572 or CP102263_1_3765 | -
rxn00459_c0: 2-phospho-D-glycerate hydro-lyase (phosphoenolpyruvate-forming) | 2-Phospho-D-glycerate <=> H2O + Phosphoenolpyruvate | cytosol | 4.2.1.11 | CP102263_1_2128 or CP102263_1_3385 | -
rxn00148_c0: ATP:pyruvate 2-O-phosphotransferase | H+ + ADP + Phosphoenolpyruvate => Pyruvate + ATP | cytosol | 2.7.1.40 | CP102263_1_765 | -
rxn00500_c0: (R)-Lactate:NAD+ oxidoreductase | NAD + D-Lactate <=> Pyruvate + H+ + NADH | cytosol | 1.1.1.28 | CP102263_1_3396 | -
rxn00304_c0: GTP:pyruvate 2-O-phosphotransferase | H+ + Phosphoenolpyruvate + GDP => Pyruvate + GTP | cytosol | 2.7.1.40 | CP102263_1_765 | -
rxn00411_c0: CTP:pyruvate 2-O-phosphotransferase | H+ + Phosphoenolpyruvate + CDP => Pyruvate + CTP | cytosol | 2.7.1.40 | CP102263_1_765 | -
rxn00460_c0: UTP:pyruvate 2-O-phosphotransferase | H+ + UDP + Phosphoenolpyruvate => Pyruvate + UTP | cytosol | 2.7.1.40 | CP102263_1_765 | -
rxn00517_c0: ITP:pyruvate 2-O-phosphotransferase | H+ + Phosphoenolpyruvate + IDP => Pyruvate + ITP | cytosol | 2.7.1.40 | CP102263_1_765 | -
rxn00518_c0: ITP:D-glucose 6-phosphotransferase | D-Glucose + ITP => H+ + D-glucose-6-phosphate + IDP | cytosol | 2.7.1.1, 2.7.1.2 | CP102263_1_436 | -
rxn00635_c0: ITP:D-fructose 6-phosphotransferase | D-Fructose + ITP => H+ + IDP + D-fructose-6-phosphate | cytosol | 2.7.1.1, 2.7.1.2 | CP102263_1_436 | -
rxn00976_c0: ITP:D-mannose 6-phosphotransferase | ITP + D-Mannose => H+ + IDP + D-mannose-6-phosphate | cytosol | 2.7.1.1, 2.7.1.2 | CP102263_1_436 | -
rxn01442_c0: ITP:D-glucosamine 6-phosphotransferase | ITP + GLUM => H+ + IDP + D-Glucosamine phosphate | cytosol | 2.7.1.1, 2.7.1.2 | CP102263_1_436 | -
rxn02043_c0: ITP:D-hexose 6-phosphotransferase | ITP + D-Hexose => IDP + D-Hexose 6-phosphate | cytosol | 2.7.1.1, 2.7.1.2 | CP102263_1_436 | -
rxn02059_c0: ITP:D-hexose 6-phosphotransferase | ITP + Sorbitol => H+ + IDP + Sorbitol 6-phosphate | cytosol | 2.7.1.1, 2.7.1.2 | CP102263_1_436 | -
rxn15058_c0: ITP:D-glucose 6-phosphotransferase | ITP + ALPHA-D-GLUCOSE => H+ + IDP + 6-O-phosphonato-alpha-D-glucopyranose | cytosol | 2.7.1.1, 2.7.1.2 | CP102263_1_436 | -
rxn15364_c0: alpha-D-Glucose 6-phosphate ketol-isomerase | 6-O-phosphonato-alpha-D-glucopyranose <=> 6-O-phosphonato-beta-D-fructofuranose | cytosol | 5.3.1.9 | CP102263_1_1572 or CP102263_1_3765 | -
rxn15059_c0: ITP:D-glucose 6-phosphotransferase | beta-D-Glucose + ITP => H+ + IDP + beta-D-Glucose 6-phosphate | cytosol | 2.7.1.1, 2.7.1.2 | CP102263_1_436 | -
rxn15084_c0: ITP:D-fructose 6-phosphotransferase | D-Fructose + ITP => H+ + IDP + 6-O-phosphonato-beta-D-fructofuranose | cytosol | 2.7.1.1, 2.7.1.2 | CP102263_1_436 | -
rxn15175_c0: ITP:D-mannose 6-phosphotransferase | ITP + ALPHA-D-MANNOSE => H+ + IDP + D-mannose-6-phosphate | cytosol | 2.7.1.1, 2.7.1.2 | CP102263_1_436 | -
rxn15176_c0: ITP:D-mannose 6-phosphotransferase | ITP + beta-D-Mannose => H+ + IDP + D-mannose-6-phosphate | cytosol | 2.7.1.1, 2.7.1.2 | CP102263_1_436 | -
rxn15287_c0: ITP:D-glucosamine 6-phosphotransferase | ITP + beta-D-Glucosamine => H+ + IDP + D-Glucosamine phosphate | cytosol | 2.7.1.1, 2.7.1.2 | CP102263_1_436 | -
rxn00840_c0: dATP:pyruvate 2-O-phosphotransferase | H+ + Phosphoenolpyruvate + dADP => Pyruvate + dATP | cytosol | 2.7.1.40 | CP102263_1_765 | -
rxn00841_c0: dATP:D-glucose 6-phosphotransferase | D-Glucose + dATP => H+ + D-glucose-6-phosphate + dADP | cytosol | 2.7.1.1, 2.7.1.2 | CP102263_1_436 | -
rxn00842_c0: dATP:D-fructose 6-phosphotransferase | D-Fructose + dATP => H+ + D-fructose-6-phosphate + dADP | cytosol | 2.7.1.1, 2.7.1.2 | CP102263_1_436 | -
rxn00978_c0: dATP:D-mannose 6-phosphotransferase | dATP + D-Mannose => H+ + D-mannose-6-phosphate + dADP | cytosol | 2.7.1.1, 2.7.1.2 | CP102263_1_436 | -
rxn01443_c0: dATP:D-glucosamine 6-phosphotransferase | dATP + GLUM => H+ + D-Glucosamine phosphate + dADP | cytosol | 2.7.1.1, 2.7.1.2 | CP102263_1_436 | -
rxn02044_c0: dATP:D-hexose 6-phosphotransferase | dATP + D-Hexose => dADP + D-Hexose 6-phosphate | cytosol | 2.7.1.1, 2.7.1.2 | CP102263_1_436 | -
rxn02060_c0: dATP:D-hexose 6-phosphotransferase | dATP + Sorbitol => H+ + dADP + Sorbitol 6-phosphate | cytosol | 2.7.1.1, 2.7.1.2 | CP102263_1_436 | -
rxn15148_c0: dATP:D-glucose 6-phosphotransferase | dATP + ALPHA-D-GLUCOSE => H+ + dADP + 6-O-phosphonato-alpha-D-glucopyranose | cytosol | 2.7.1.1, 2.7.1.2 | CP102263_1_436 | -
rxn15149_c0: dATP:D-glucose 6-phosphotransferase | beta-D-Glucose + dATP => H+ + dADP + beta-D-Glucose 6-phosphate | cytosol | 2.7.1.1, 2.7.1.2 | CP102263_1_436 | -
rxn15150_c0: dATP:D-fructose 6-phosphotransferase | D-Fructose + dATP => H+ + dADP + 6-O-phosphonato-beta-D-fructofuranose | cytosol | 2.7.1.1, 2.7.1.2 | CP102263_1_436 | -
rxn15180_c0: dATP:D-mannose 6-phosphotransferase | dATP + ALPHA-D-MANNOSE => H+ + D-mannose-6-phosphate + dADP | cytosol | 2.7.1.1, 2.7.1.2 | CP102263_1_436 | -
rxn15181_c0: dATP:D-mannose 6-phosphotransferase | dATP + beta-D-Mannose => H+ + D-mannose-6-phosphate + dADP | cytosol | 2.7.1.1, 2.7.1.2 | CP102263_1_436 | -
rxn15288_c0: dATP:D-glucosamine 6-phosphotransferase | dATP + beta-D-Glucosamine => H+ + D-Glucosamine phosphate + dADP | cytosol | 2.7.1.1, 2.7.1.2 | CP102263_1_436 | -
rxn01354_c0: dGTP:pyruvate 2-O-phosphotransferase | H+ + Phosphoenolpyruvate + dGDP => Pyruvate + dGTP | cytosol | 2.7.1.40 | CP102263_1_765 | -
rxn01667_c0: NTP:pyruvate O2-phosphotransferase | H+ + Phosphoenolpyruvate + NDP => Pyruvate + NTP | cytosol | 2.7.1.40 | CP102263_1_765 | -
rxn00543_c0: Ethanol:NAD+ oxidoreductase | NAD + Ethanol <=> H+ + NADH + Acetaldehyde | cytosol | 1.1.1.1 | CP102263_1_448 | -
rxn00171_c0: acetaldehyde:NAD+ oxidoreductase (CoA-acetylating) | NAD + CoA + Acetaldehyde <=> H+ + NADH + Acetyl-CoA | cytosol | 1.2.1.10 | - | -
rxn00173_c0: acetyl-CoA:phosphate acetyltransferase | Phosphate + Acetyl-CoA <=> CoA + Acetylphosphate | cytosol | 2.3.1.8 | CP102263_1_497 | -
rxn00547_c0: ATP:D-fructose 6-phosphotransferase | ATP + D-Fructose => H+ + ADP + D-fructose-6-phosphate | cytosol | 2.7.1.1, 2.7.1.2 | CP102263_1_436 | -
rxn00763_c0: Glycerol:NAD+ oxidoreductase | NAD + Glycerol <=> H+ + NADH + D-Glyceraldehyde | cytosol | 1.1.1.21 | CP102263_1_427 or CP102263_1_448 | -
rxn00781_c0: D-Glyceraldehyde-3-phosphate:NAD+ oxidoreductase(phosphorylating) | Phosphate + NAD + Glyceraldehyde3-phosphate <=> H+ + NADH + 1,3-Bisphospho-D-glycerate | cytosol | 1.2.1.12 | CP102263_1_1735 | -
rxn01100_c0: ATP:3-phospho-D-glycerate 1-phosphotransferase | ATP + 3-Phosphoglycerate <=> ADP + 1,3-Bisphospho-D-glycerate | cytosol | 2.7.2.3 | CP102263_1_1991 | -
rxn01216_c0: 3-phospho-D-glycerate 1,2-phosphomutase | H+ + 1,3-Bisphospho-D-glycerate => DPG | cytosol | 5.4.2.11 | CP102263_1_3184 | -
rxn01104_c0: 2,3-bisphospho-D-glycerate 2-phosphohydrolase | H2O + DPG => 2 H+ + Phosphate + 3-Phosphoglycerate | cytosol | 5.4.2.11 | CP102263_1_3184 | -
rxn01106_c0: 2-Phospho-D-glycerate 2,3-phosphomutase | 2-Phospho-D-glycerate <=> 3-Phosphoglycerate | cytosol | 5.4.2.12 | CP102263_1_1387 or CP102263_1_3184 or CP102263_1_628 | -
rxn00869_c0: butanal:NAD+ oxidoreductase (CoA-acylating) | NAD + CoA + Butanal <=> H+ + NADH + Butyryl-CoA | cytosol | 1.2.1.10 | - | -
rxn00975_c0: ATP:D-mannose 6-phosphotransferase | ATP + D-Mannose => H+ + ADP + D-mannose-6-phosphate | cytosol | 2.7.1.1, 2.7.1.2 | CP102263_1_436 | -
rxn01116_c0: D-Ribulose-5-phosphate 3-epimerase | D-Ribulose5-phosphate <=> D-Xylulose5-phosphate | cytosol | 5.1.3.1 | CP102263_1_129 | -
rxn01169_c0: ATP:beta-D-glucose 6-phosphotransferase | beta-D-Glucose + ATP => H+ + ADP + beta-D-Glucose 6-phosphate | cytosol | 2.7.1.1, 2.7.1.2 | CP102263_1_436 | -
rxn01439_c0: ATP:D-glucosamine 6-phosphotransferase | ATP + GLUM => H+ + ADP + D-Glucosamine phosphate | cytosol | 2.7.1.1, 2.7.1.2 | CP102263_1_436 | -
rxn01530_c0: Retinol:NAD+ oxidoreductase | NAD + Retinol <=> H+ + NADH + Retinal | cytosol | 1.1.1.1 | CP102263_1_448 | -
rxn01608_c0: (R)-Mevalonate:NAD+ oxidoreductase | NADH + Mevaldate => NAD + Mevalonic acid | cytosol | 1.1.1.1 | CP102263_1_448 | -
rxn01710_c0: Propane-1,3-diol:NAD+ 1-oxidoreductase | H+ + NADH + Propanal <=> NAD + Optal | cytosol | 1.1.1.1 | CP102263_1_448 | -
rxn01902_c0: Phenylethylalcohol:NAD+ oxidoreductase | NAD + 2-phenylethanol <=> H+ + NADH + alpha-Tolualdehyde | cytosol | 1.1.1.1 | CP102263_1_448 | -
rxn02042_c0: ATP:D-hexose 6-phosphotransferase | ATP + D-Hexose => ADP + D-Hexose 6-phosphate | cytosol | 2.7.1.1, 2.7.1.2 | CP102263_1_436 | -
rxn02057_c0: ATP:D-hexose 6-phosphotransferase | ATP + Sorbitol => H+ + ADP + Sorbitol 6-phosphate | cytosol | 2.7.1.1, 2.7.1.2 | CP102263_1_436 | -
rxn02936_c0: 3-Phospho-D-erythronate hydro-lyase | 3-Phospho-D-erythronate <=> H2O + Phosphoenol-4-deoxy-3-tetrulosonate | cytosol | 4.2.1.11 | CP102263_1_2128 or CP102263_1_3385 | -
rxn02996_c0: 4-Hydroxyphenylethanol:NAD+ oxidoreductase | NAD + Tyrosol <=> H+ + NADH + 4-Hydroxyphenylacetaldehyde | cytosol | 1.1.1.1 | CP102263_1_448 | -
rxn03282_c0: rxn03282 | NAD + 5beta-Cholestane-3alpha,7alpha,26-triol <=> H+ + NADH + 3alpha,7alpha-Dihydroxy-5beta-cholestan-26-al | cytosol | 1.1.1.1 | CP102263_1_448 | -
rxn03333_c0: 3,4-Dihydroxyphenylethyleneglycol:NAD+ oxidoreductase | NAD + 3,4-Dihydroxyphenylethyleneglycol <=> H+ + NADH + 3,4-Dihydroxymandelaldehyde | cytosol | 1.1.1.1 | CP102263_1_448 | -
rxn03955_c0: 3-Methylbutanol:NAD(P) oxidoreductase | NAD + Isoamyl alcohol <=> H+ + NADH + 3-Methylbutanal | cytosol | 1.1.1.1 | CP102263_1_448 | -
rxn04726_c0: 1-hydroxymethylnaphthalene:NAD+ oxidoreductase | NAD + 1-Naphthalenemethanol <=> H+ + NADH + 1-Naphthaldehyde | cytosol | 1.1.1.1 | CP102263_1_448 | -
rxn04736_c0: (2-naphthyl)methanol:NAD+ oxidoreductase | NAD + (2-Naphthyl)methanol <=> H+ + NADH + 2-Naphthaldehyde | cytosol | 1.1.1.1 | CP102263_1_448 | -
rxn04908_c0: Trichloroethanol:NAD+ oxidoreductase | H+ + NADH + Chloral hydrate => H2O + NAD + Trichloroethanol | cytosol | 1.1.1.1 | CP102263_1_448 | -
rxn11809_c0: alcophosphamide:NAD+ oxidoreductase | H+ + NADH + Aldophosphamide <=> NAD + Alcophosphamide | cytosol | 1.1.1.1 | CP102263_1_448 | -
rxn11834_c0: 2-phenyl-1,3-propanediol monocarbamate:NAD+ oxidoreductase | NAD + 2-Phenyl-1,3-propanediol monocarbamate <=> H+ + NADH + 3-Carbamoyl-2-phenylpropionaldehyde | cytosol | 1.1.1.1 | CP102263_1_448 | -
rxn11838_c0: 4-hydroxy-5-phenyltetrahydro-1,3-oxazin-2-one:NAD+ oxidoreductase | NAD + 4-Hydroxy-5-phenyltetrahydro-1,3-oxazin-2-one <=> H+ + NADH + 5-Phenyl-1,3-oxazinane-2,4-dione | cytosol | 1.1.1.1 | CP102263_1_448 | -
rxn14054_c0: trans-3-Chloro-2-propene-1-ol:NAD+ oxidoreductase | NAD + trans-3-Chloro-2-propene-1-ol <=> H+ + NADH + 3-Chloroallyl aldehyde | cytosol | 1.1.1.1 | CP102263_1_448 | -
rxn14089_c0: cis-3-Chloro-2-propene-1-ol:NAD+ oxidoreductase | NAD + cis-3-Chloro-2-propene-1-ol <=> H+ + NADH + cis-3-Chloroallyl aldehyde | cytosol | 1.1.1.1 | CP102263_1_448 | -
rxn15081_c0: ATP:D-fructose 6-phosphotransferase | ATP + D-Fructose => H+ + ADP + 6-O-phosphonato-beta-D-fructofuranose | cytosol | 2.7.1.1, 2.7.1.2 | CP102263_1_436 | -
rxn15173_c0: ATP:D-mannose 6-phosphotransferase | ATP + ALPHA-D-MANNOSE => H+ + ADP + D-mannose-6-phosphate | cytosol | 2.7.1.1, 2.7.1.2 | CP102263_1_436 | -
rxn15174_c0: ATP:D-mannose 6-phosphotransferase | ATP + beta-D-Mannose => H+ + ADP + D-mannose-6-phosphate | cytosol | 2.7.1.1, 2.7.1.2 | CP102263_1_436 | -
rxn15249_c0: ATP:alpha-D-glucose 6-phosphotransferase | ATP + ALPHA-D-GLUCOSE => H+ + ADP + 6-O-phosphonato-alpha-D-glucopyranose | cytosol | 2.7.1.1, 2.7.1.2 | CP102263_1_436 | -
rxn15284_c0: ATP:D-glucosamine 6-phosphotransferase | ATP + beta-D-Glucosamine => H+ + ADP + D-Glucosamine phosphate | cytosol | 2.7.1.1, 2.7.1.2 | CP102263_1_436 | -
rxn15435_c0: ATP:D-fructose 6-phosphotransferase | ATP + FRUCTOSE => H+ + ADP + 6-O-phosphonato-beta-D-fructofuranose | cytosol | 2.7.1.1, 2.7.1.2 | CP102263_1_436 | -
rxn33862_c0: Ribulose Phosphate 3 Epimerase | L-ribulose-5-phosphate <=> L-Xylulose 5-phosphate | cytosol | 5.1.3.1 | CP102263_1_129 | -